Pathway: Metabolic pathways - Quercus suber (cork oak) (part 6 of 14)
KEGG pathway qsu01100
Organism: Quercus suber (cork oak) (Eukaryotes > Plants > Eudicots > Beech family)
The steps and any description are KEGG's general ones. This genome's genes are matched to them by orthology.

Phosphatidylethanolamine (PE) biosynthesis, ethanolamine => PE (module M00092, complete in this genome):
Step 3: CDP-ethanolamine <=> Phosphatidylethanolamine. CDP-ethanolamine + 1,2-Diacyl-sn-glycerol <=> CMP + Phosphatidylethanolamine (R02057, EC 2.7.8.1). Catalysed by ethanolaminephosphotransferase: 111986610, 112018926.

Arginine biosynthesis, ornithine => arginine (module M00844, complete in this genome):
Step 1: Carbamoyl phosphate + L-Ornithine <=> L-Citrulline. Carbamoyl phosphate + L-Ornithine <=> Orthophosphate + L-Citrulline (R01398, EC 2.1.3.3). Catalysed by ornithine carbamoyltransferase: 112011042.
Step 2: L-Citrulline + L-Aspartate <=> N-(L-Arginino)succinate. ATP + L-Citrulline + L-Aspartate <=> AMP + Diphosphate + N-(L-Arginino)succinate (R01954, EC 6.3.4.5). Catalysed by argininosuccinate synthase: 112035542.
Step 3: N-(L-Arginino)succinate <=> L-Arginine + Fumarate. N-(L-Arginino)succinate <=> Fumarate + L-Arginine (R01086, EC 4.3.2.1). Catalysed by argininosuccinate lyase: 112013065, 112022135.

UDP-Xyl/L-Ara biosynthesis, UDP-Glc => UDP-Xyl => UDP-L-Ala (module M00997, complete in this genome):
Step 1: UDP-glucose <=> UDP-glucuronate. UDP-glucose + H2O + 2 NAD+ <=> UDP-glucuronate + 2 NADH + 2 H+ (R00286, EC 1.1.1.22). Catalysed by UDPglucose 6-dehydrogenase: 111990917, 112039746, 112041113.
Step 2: UDP-glucuronate <=> UDP-D-xylose. UDP-glucuronate <=> UDP-D-xylose + CO2 (R01384, EC 4.1.1.35). Catalysed by UDP-glucuronate decarboxylase: 111996450, 112006588, 112010619, 112013178, 112013186, 112026144; UDP-apiose/xylose synthase: 112020049.
Step 3: UDP-D-xylose <=> UDP-L-arabinose. UDP-L-arabinose <=> UDP-D-xylose (R01473, EC 5.1.3.5). Catalysed by UDP-arabinose 4-epimerase: 112007350, 112034443.

Sulfoquinovosyldiacylglycerol (SQDG) biosynthesis, glucose-1P => SQDG (module M01048, complete in this genome):
Step 1: D-Glucose 1-phosphate <=> UDP-glucose. Reaction R00289 (111982955, 112038318, 111984090, 111999283, 112015543), as in step 1 of module M00854.
Step 2: UDP-glucose <=> UDP-6-sulfoquinovose. UDP-glucose + Sulfite <=> UDP-6-sulfoquinovose + H2O (R05775, EC 3.13.1.1). Catalysed by UDP-sulfoquinovose synthase: 112016380.
Step 3: UDP-6-sulfoquinovose + 1,2-Diacyl-sn-glycerol <=> Sulfoquinovosyldiacylglycerol. UDP-6-sulfoquinovose + 1,2-Diacyl-sn-glycerol <=> Sulfoquinovosyldiacylglycerol + UDP (R06867). Catalysed by sulfoquinovosyltransferase: 112021134, 112031016.

UDP-L-Rha biosynthesis, UDP-Glc => UDP-L-Rha (module M01021, complete in this genome):
Step 1: UDP-glucose <=> UDP-4-dehydro-6-deoxy-D-glucose. UDP-glucose <=> UDP-4-dehydro-6-deoxy-D-glucose + H2O (R00293, EC 4.2.1.76). Catalysed by UDP-glucose 4,6-dehydratase: 111999181, 112000409, 112025197, 112029494.
Step 2: UDP-4-dehydro-6-deoxy-D-glucose <=> UDP-4-keto-rhamnose (R08704, EC 1.1.1.-, 5.1.3.-). Catalysed by 3,5-epimerase/4-reductase: 111989310, 112032145.
Step 3: UDP-4-keto-rhamnose <=> UDP-L-rhamnose. UDP-4-keto-rhamnose + NADPH + H+ <=> UDP-L-rhamnose + NADP+ (R08705, EC 1.1.1.-). Catalysed by 3,5-epimerase/4-reductase: 111989310, 112032145.

UDP-GlcA biosynthesis, myo-inositol => GlcA => UDP-GlcA (module M00994, complete in this genome):
Step 1: myo-Inositol <=> D-Glucuronate. myo-Inositol + Oxygen <=> D-Glucuronate + H2O (R01184, EC 1.13.99.1). Catalysed by inositol oxygenase: 111984976, 111991531, 111995734, 112010414, 112012691, 112012704, 112027477, 112030931, 112030986, 112037933.
Step 2: D-Glucuronate <=> D-Glucuronate 1-phosphate. ATP + D-Glucuronate <=> ADP + D-Glucuronate 1-phosphate (R01476, EC 2.7.1.43). Catalysed by glucuronokinase: 112023974.
Step 3: D-Glucuronate 1-phosphate <=> UDP-glucuronate. UTP + D-Glucuronate 1-phosphate <=> Diphosphate + UDP-glucuronate (R01381, EC 2.7.7.64). Catalysed by UDP-sugar pyrophosphorylase: 111984090, 111999283.

Assimilatory sulfate reduction, plants, sulfate => H2S (module M00987, complete in this genome):
Step 1: Sulfate <=> Adenylyl sulfate. ATP + Sulfate <=> Diphosphate + Adenylyl sulfate (R00529, EC 2.7.7.4). Catalysed by 3'-phosphoadenosine 5'-phosphosulfate synthase: 111993918, 112012127, 112026742, 112034745.
Step 2: Adenylyl sulfate <=> Sulfite. AMP + Sulfite + Glutathione disulfide <=> Adenylyl sulfate + 2 Glutathione (R05717, EC 1.8.4.9). Catalysed by adenylyl-sulfate reductase (glutathione): 112014192, 112030971.
Step 3: Sulfite <=> Hydrogen sulfide. Hydrogen sulfide + 6 Oxidized ferredoxin + 3 H2O <=> Sulfite + 6 Reduced ferredoxin + 6 H+ (R00859, EC 1.8.7.1). Catalysed by sulfite reductase (ferredoxin): 111987421.

Cysteine biosynthesis, serine => cysteine (module M00021, complete in this genome):
Step 1: L-Serine <=> O-Acetyl-L-serine. L-Serine + Acetyl-CoA <=> O-Acetyl-L-serine + CoA (R00586, EC 2.3.1.30). Catalysed by serine O-acetyltransferase: 111986208, 111995579, 112018339, 112040636.
Step 2: O-Acetyl-L-serine + Hydrogen sulfide <=> L-Cysteine. O-Acetyl-L-serine + Hydrogen sulfide <=> L-Cysteine + Acetate (R00897, EC 2.5.1.47). Catalysed by cysteine synthase: 111988981, 111999705, 111999707, 111999709, 111999711, 111999712, 112012187, 112017827, 112024905, 112034341, 112036270; L-3-cyanoalanine synthase/ cysteine synthase: 111999906, 112022627.

Polyamine biosynthesis, arginine => ornithine => putrescine (module M00134, complete in this genome):
Step 1: L-Arginine <=> L-Ornithine. L-Arginine + H2O <=> L-Ornithine + Urea (R00551, EC 3.5.3.1). Catalysed by arginase: 111988645.
Step 2: L-Ornithine <=> Putrescine. L-Ornithine <=> Putrescine + CO2 (R00670, EC 4.1.1.17). Catalysed by ornithine decarboxylase: 111993846, 112011313.

Glutathione biosynthesis, glutamate => glutathione (module M00118, complete in this genome):
Step 1: L-Glutamate <=> gamma-L-Glutamyl-L-cysteine. ATP + L-Glutamate + L-Cysteine <=> ADP + Orthophosphate + gamma-L-Glutamyl-L-cysteine (R00894, EC 6.3.2.2). Catalysed by glutamate---cysteine ligase: 111985770.
Step 2: gamma-L-Glutamyl-L-cysteine <=> Glutathione. ATP + gamma-L-Glutamyl-L-cysteine + Glycine <=> ADP + Orthophosphate + Glutathione (R00497, EC 6.3.2.3). Catalysed by glutathione synthase: 112020095.

Sphingosine degradation (module M00100, complete in this genome):
Step 1: Sphingosine <=> Sphingosine 1-phosphate. Sphingosine + ATP <=> Sphingosine 1-phosphate + ADP (R01926, EC 2.7.1.91). Catalysed by sphingosine kinase: 112012450.
Step 2: Sphingosine 1-phosphate <=> Ethanolamine phosphate. Sphingosine 1-phosphate <=> Ethanolamine phosphate + Hexadecenal (R06516, EC 4.1.2.27). Catalysed by sphinganine-1-phosphate aldolase: 111983206.

Flavanone biosynthesis, p-coumaroyl-CoA => liquiritigenin (module M00940, complete in this genome):
Step 1: p-Coumaroyl-CoA <=> Isoliquiritigenin. p-Coumaroyl-CoA + 3 Malonyl-CoA + NADPH + H+ <=> Isoliquiritigenin + 4 CoA + 3 CO2 + NADP+ + H2O (R06568, EC 2.3.1.170). Catalysed by chalcone synthase: 111992239, 111996007, 112000526, 112012479, 112012481, 112025740, 112027584; chalcone reductase: 112027554.
Step 2: Isoliquiritigenin <=> Liquiritigenin (R06556, EC 5.5.1.6). Catalysed by chalcone isomerase: 112015807, 112019464.

Plastoquinone biosynthesis, homogentisate + solanesyl-PP => plastoquinol (module M00933, complete in this genome):
Step 1: Homogentisate + all-trans-Nonaprenyl diphosphate <=> 2-Methyl-6-solanyl-1,4-benzoquinol. Homogentisate + all-trans-Nonaprenyl diphosphate <=> 2-Methyl-6-solanyl-1,4-benzoquinol + Diphosphate + CO2 (R08782, EC 2.5.1.117). Catalysed by homogentisate solanesyltransferase: 111994066.
Step 2: 2-Methyl-6-solanyl-1,4-benzoquinol <=> Plastoquinol-9. S-Adenosyl-L-methionine + 2-Methyl-6-solanyl-1,4-benzoquinol <=> S-Adenosyl-L-homocysteine + Plastoquinol-9 (R10709, EC 2.1.1.295). Catalysed by MPBQ/MSBQ methyltransferase: 111999076, 112034239.

UDP-L-Ara biosynthesis, L-Ala => UDP-L-Ala (module M00998, complete in this genome):
Step 1: L-Arabinose <=> beta-L-Arabinose 1-phosphate. ATP + L-Arabinose <=> ADP + beta-L-Arabinose 1-phosphate (R01754, EC 2.7.1.46). Catalysed by L-arabinokinase: 112025100.
Step 2: beta-L-Arabinose 1-phosphate <=> UDP-L-arabinose. UTP + beta-L-Arabinose 1-phosphate <=> Diphosphate + UDP-L-arabinose (R03077, EC 2.7.7.64). Catalysed by UDP-sugar pyrophosphorylase: 111984090, 111999283.

GDP-L-Fuc biosynthesis, GDP-Man => GDP-L-Fuc (module M01016, complete in this genome):
Step 1: GDP-mannose <=> GDP-4-dehydro-6-deoxy-D-mannose. GDP-mannose <=> GDP-4-dehydro-6-deoxy-D-mannose + H2O (R00888, EC 4.2.1.47). Catalysed by GDPmannose 4,6-dehydratase: 111996642, 112000303.
Step 2: GDP-4-dehydro-6-deoxy-D-mannose <=> GDP-L-fucose. GDP-L-fucose + NADP+ <=> GDP-4-dehydro-6-deoxy-D-mannose + NADPH + H+ (R05692, EC 1.1.1.271). Catalysed by GDP-L-fucose synthase: 112031752.

GDP-L-Fuc biosynthesis, L-Fuc => GDP-L-Fuc (module M01001, complete in this genome):
Step 1: L-Fucose <=> L-Fucose 1-phosphate. ATP + L-Fucose <=> ADP + L-Fucose 1-phosphate (R03161, EC 2.7.1.52). Catalysed by fucokinase / fucose-1-phosphate guanylyltransferase: 111983257.
Step 2: L-Fucose 1-phosphate <=> GDP-L-fucose. GTP + L-Fucose 1-phosphate <=> Diphosphate + GDP-L-fucose (R01951, EC 2.7.7.30). Catalysed by fucokinase / fucose-1-phosphate guanylyltransferase: 111983257.

Reductive pentose phosphate cycle (Calvin cycle) (module M00165, partly present):
Step 1: CO2 + D-Ribulose 1,5-bisphosphate <=> 3-Phospho-D-glycerate. D-Ribulose 1,5-bisphosphate + CO2 + H2O <=> 2 3-Phospho-D-glycerate (R00024, EC 4.1.1.39). Catalysed by ribulose-bisphosphate carboxylase small chain: 112025335, 112027225.
Step 2: 3-Phospho-D-glycerate <=> 3-Phospho-D-glyceroyl phosphate. Reaction R01512 (111990295, 112018374, 112018401, 112021157, 112035562), as in step 7 of module M00001.
Step 3: 3-Phospho-D-glyceroyl phosphate <=> D-Glyceraldehyde 3-phosphate. Reaction R01061 (111985470, 111992518, 111995082, 112011777, 112032025, 112032055, 112032064), as in step 6 of module M00001. Alternatively: Reaction R01063 (111995850, 112016160, 112023637), as in step 6 of module M00001.
Step 4: D-Glyceraldehyde 3-phosphate <=> Glycerone phosphate. Reaction R01015 (111987235, 112008436, 112016430), as in step 5 of module M00001.
Step 5: D-Glyceraldehyde 3-phosphate + Glycerone phosphate <=> D-Fructose 1,6-bisphosphate. Reaction R01068 (111992150, 111994220, 111996620, 112004658), as in step 4 of module M00001.
Step 6: D-Fructose 1,6-bisphosphate <=> D-Fructose 6-phosphate. Reaction R00762 (112004093, 112004101, 112005255, 112021092, 112026954, 112041197), as in step 8 of module M00003.
Step 7: D-Fructose 6-phosphate + D-Glyceraldehyde 3-phosphate <=> D-Erythrose 4-phosphate + D-Xylulose 5-phosphate. Reaction R01067 (111988438, 111988462, 112025115), as in step 8 of module M00004.
Step 8: D-Erythrose 4-phosphate + Glycerone phosphate <=> Sedoheptulose 1,7-bisphosphate. Sedoheptulose 1,7-bisphosphate <=> Glycerone phosphate + D-Erythrose 4-phosphate (R01829, EC 4.1.2.13). Catalysed by fructose-bisphosphate aldolase, class I: 111992150, 111994220, 111996620, 112004658.
Step 9: From the product of step 7: D-Erythrose 4-phosphate + D-Fructose 6-phosphate <=> Sedoheptulose 7-phosphate + D-Glyceraldehyde 3-phosphate. Reaction R08575 (111985018, 112020340), as in step 7 of module M00004.
Step 10: From the product of step 8: Sedoheptulose 1,7-bisphosphate <=> Sedoheptulose 7-phosphate. Sedoheptulose 1,7-bisphosphate + H2O <=> Sedoheptulose 7-phosphate + Orthophosphate (R01845, EC 3.1.3.37). Catalysed by sedoheptulose-bisphosphatase: 112011759.
Step 11: Sedoheptulose 7-phosphate + D-Glyceraldehyde 3-phosphate <=> D-Ribose 5-phosphate + D-Xylulose 5-phosphate. Reaction R01641 (111988438, 111988462, 112025115), as in step 6 of module M00004.
Step 12: D-Ribose 5-phosphate <=> D-Ribulose 5-phosphate. Reaction R01056 (111984722, 111997923, 112007354, 112026306, 112027347), as in step 5 of module M00004.
Step 13: From the product of step 11: D-Xylulose 5-phosphate <=> D-Ribulose 5-phosphate. Reaction R01529 (111986402, 111986414, 111991947), as in step 4 of module M00004.
Step 14: D-Ribulose 5-phosphate <=> D-Ribulose 1,5-bisphosphate. ATP + D-Ribulose 5-phosphate <=> ADP + D-Ribulose 1,5-bisphosphate (R01523, EC 2.7.1.19). Catalysed by phosphoribulokinase: 112037356, 112037384.

Citrate cycle (TCA cycle, Krebs cycle) (module M00009, partly present):
Step 1: Acetyl-CoA + Oxaloacetate <=> Citrate. Reaction R00351 (112006482, 112011005, 112028079), as in step 1 of module M00010.
Step 2: Citrate <=> Isocitrate. Reaction R01325 (112000315, 112022786, 112034847), as in step 2 of module M00010. Then: Reaction R01900 (112000315, 112022786, 112034847), as in step 2 of module M00010. Alternatively: Reaction R01324 (112000315, 112022786, 112034847), as in step 2 of module M00010.
Step 3: Isocitrate <=> 2-Oxoglutarate. Reaction R01899 (111993071, 111996349, 112033615, 112037343), as in step 3 of module M00010. Then: Reaction R00268 (111993071, 111996349, 112033615, 112037343), as in step 3 of module M00010. Alternatively: Reaction R00267 (111993071, 111996349, 112033615, 112037343), as in step 3 of module M00010. Alternatively: Reaction R00709 (112007293, 112025313, 112040572), as in step 3 of module M00010.
Step 4: 2-Oxoglutarate + Enzyme N6-(lipoyl)lysine => [Dihydrolipoyllysine-residue succinyltransferase] S-succinyldihydrolipoyllysine. 2-Oxoglutarate + Thiamin diphosphate <=> 3-Carboxy-1-hydroxypropyl-ThPP + CO2 (R00621, EC 1.2.4.2). Catalysed by 2-oxoglutarate dehydrogenase E1 component: 111990971, 112040538. Then: 3-Carboxy-1-hydroxypropyl-ThPP + Enzyme N6-(lipoyl)lysine <=> [Dihydrolipoyllysine-residue succinyltransferase] S-succinyldihydrolipoyllysine + Thiamin diphosphate (R03316, EC 1.2.4.2). Catalysed by 2-oxoglutarate dehydrogenase E1 component: 111990971, 112040538. Alternatively: 2-Oxoglutarate + Enzyme N6-(lipoyl)lysine <=> [Dihydrolipoyllysine-residue succinyltransferase] S-succinyldihydrolipoyllysine + CO2 (R01700, EC 1.2.4.2). Catalysed by 2-oxoglutarate dehydrogenase E1 component: 111990971, 112040538.
Step 5: [Dihydrolipoyllysine-residue succinyltransferase] S-succinyldihydrolipoyllysine => Succinyl-CoA + Enzyme N6-(dihydrolipoyl)lysine. Succinyl-CoA + Enzyme N6-(dihydrolipoyl)lysine <=> CoA + [Dihydrolipoyllysine-residue succinyltransferase] S-succinyldihydrolipoyllysine (R02570, EC 2.3.1.61). Catalysed by 2-oxoglutarate dehydrogenase E2 component (dihydrolipoamide succinyltransferase): 111987391, 112031674, 112039677.
Step 6: Enzyme N6-(dihydrolipoyl)lysine <=> Enzyme N6-(lipoyl)lysine. Reaction R07618 (112007313, 112022356, 112024387), as in step 4 of module M00036.
Step 7: Succinyl-CoA <=> Succinate. GTP + Succinate + CoA <=> GDP + Orthophosphate + Succinyl-CoA (R00432, EC 6.2.1.4). Catalysed by succinyl-CoA synthetase alpha subunit: 112002238; succinyl-CoA synthetase beta subunit: 112019705, 112031649. Alternatively: ITP + Succinate + CoA <=> IDP + Orthophosphate + Succinyl-CoA (R00727, EC 6.2.1.4). Catalysed by succinyl-CoA synthetase alpha subunit: 112002238; succinyl-CoA synthetase beta subunit: 112019705, 112031649.
Step 8: Succinate <=> Fumarate. Quinone + Succinate <=> Hydroquinone + Fumarate (R02164, EC 1.3.5.1). Catalysed by succinate dehydrogenase (ubiquinone) flavoprotein subunit: 112003267; succinate dehydrogenase (ubiquinone) iron-sulfur subunit: 111984373, 111985465, 111992311, 111995660, 111996651, 111999635, 112007030, 112025499, 112031447, 112039496.
Step 9: Fumarate <=> (S)-Malate. (S)-Malate <=> Fumarate + H2O (R01082, EC 4.2.1.2). Catalysed by fumarate hydratase, class II: 111984861.
Step 10: (S)-Malate <=> Oxaloacetate. Reaction R00342 (111991581, 111995761, 112005668, 112018526, 112018528, 112039751, 111992185, 111998695, 112016385, 112022309), as in step 6 of module M00012.

Photorespiration (module M00532, partly present):
Step 1: D-Ribulose 1,5-bisphosphate <=> 2-Phosphoglycolate + 3-Phospho-D-glycerate. D-Ribulose 1,5-bisphosphate + Oxygen <=> 3-Phospho-D-glycerate + 2-Phosphoglycolate (R03140, EC 4.1.1.39). Catalysed by ribulose-bisphosphate carboxylase small chain: 112025335, 112027225.
Step 2: 2-Phosphoglycolate <=> Glycolate. 2-Phosphoglycolate + H2O <=> Glycolate + Orthophosphate (R01334, EC 3.1.3.18). Catalysed by phosphoglycolate phosphatase: 112007248, 112039519.
Step 3: Glycolate + Oxygen <=> Glyoxylate + Hydrogen peroxide (R00475, EC 1.1.3.15). Catalysed by (S)-2-hydroxy-acid oxidase: 112005387, 112018048, 112019851, 112020837, 112027895, 112027897, 112027899, 112027900, 112032193, 112032195.
Step 4: Hydrogen peroxide => Oxygen. 2 Hydrogen peroxide <=> Oxygen + 2 H2O (R00009, EC 1.11.1.6). Catalysed by catalase: 112016589, 112031912, 112031913.
Step 5: From the product of step 3: Glyoxylate + L-Glutamate <=> 2-Oxoglutarate + Glycine. Glycine + 2-Oxoglutarate <=> Glyoxylate + L-Glutamate (R00372, EC 2.6.1.4, 2.6.1.44). Catalysed by alanine-glyoxylate transaminase / (R)-3-amino-2-methylpropionate-pyruvate transaminase: 111990546, 112000437, 112023895; alanine-glyoxylate transaminase / serine-glyoxylate transaminase / serine-pyruvate transaminase: 111997815, 112019627; glutamate--glyoxylate aminotransferase: 112010088.
- Alternative to step 5: Glyoxylate <=> Glycine. L-Alanine + Glyoxylate <=> Pyruvate + Glycine (R00369, EC 2.6.1.44). Catalysed by alanine-glyoxylate transaminase / (R)-3-amino-2-methylpropionate-pyruvate transaminase: 111990546, 112000437, 112023895; alanine-glyoxylate transaminase / serine-glyoxylate transaminase / serine-pyruvate transaminase: 111997815, 112019627; glutamate--glyoxylate aminotransferase: 112010088.
Step 6: Glycine <=> L-Serine. 5,10-Methylenetetrahydrofolate + Glycine + H2O <=> Tetrahydrofolate + L-Serine (R00945, EC 2.1.2.1). Catalysed by glycine hydroxymethyltransferase: 111987008, 111992070, 111997596, 112009067, 112012306, 112023241.
Step 7: L-Serine + Glyoxylate <=> Hydroxypyruvate + Glycine (R00588, EC 2.6.1.45). Catalysed by alanine-glyoxylate transaminase / serine-glyoxylate transaminase / serine-pyruvate transaminase: 111997815, 112019627.
Step 8: Hydroxypyruvate <=> D-Glycerate. D-Glycerate + NAD+ <=> Hydroxypyruvate + NADH + H+ (R01388, EC 1.1.1.29, 1.1.1.81). Catalysed by glycerate dehydrogenase: 111994567; glyoxylate/hydroxypyruvate reductase: 111989319, 111989321, 112000924, 112000946, 112017778, 112021170, 112039785, 112039818, 112039830. Alternatively: D-Glycerate + NADP+ <=> Hydroxypyruvate + NADPH + H+ (R01392, EC 1.1.1.79, 1.1.1.81). Catalysed by glyoxylate/hydroxypyruvate reductase: 111989319, 111989321, 112000924, 112000946, 112017778, 112021170, 112039785, 112039818, 112039830; glyoxylate/succinic semialdehyde reductase: 111995115, 111996469.
Step 9: D-Glycerate <=> 3-Phospho-D-glycerate. ATP + D-Glycerate <=> ADP + 3-Phospho-D-glycerate (R01514, EC 2.7.1.31). Catalysed by D-glycerate 3-kinase: 112027124.
Step 10: From the product of step 7: Glycine <=> Ammonia. Reaction R01221 (111986992, 112016896, 112025641, 112007313, 112022356, 112024387, 111997569, 112031672, 112005463, 112023799, 112023818, 112030934, 112031759, 112032030, 112032033), as in step 4 of module M00621.

Cholesterol biosynthesis, FPP => cholesterol (module M00101, partly present):
Step 1: trans,trans-Farnesyl diphosphate <=> Presqualene diphosphate. 2 trans,trans-Farnesyl diphosphate <=> Diphosphate + Presqualene diphosphate (R00702, EC 2.5.1.21). Catalysed by farnesyl-diphosphate farnesyltransferase: 112001025.
Step 2: Presqualene diphosphate <=> Squalene. Presqualene diphosphate + NADPH + H+ <=> Diphosphate + Squalene + NADP+ (R02872, EC 2.5.1.21). Catalysed by farnesyl-diphosphate farnesyltransferase: 112001025.
Step 3: Squalene <=> (S)-2,3-Epoxysqualene. Squalene + Oxygen + [Reduced NADPH---hemoprotein reductase] <=> (S)-2,3-Epoxysqualene + [Oxidized NADPH---hemoprotein reductase] + H2O (R02874, EC 1.14.14.17). Catalysed by squalene monooxygenase: 111985237, 111989595, 111989596, 111990232.
Step 4: (S)-2,3-Epoxysqualene <=> Lanosterol. Reaction R03199. No gene is listed for this step.
Step 5: Lanosterol <=> 4,4-Dimethyl-5alpha-cholesta-8,14,24-trien-3beta-ol. Lanosterol + 3 [Reduced NADPH---hemoprotein reductase] + 3 Oxygen <=> 4,4-Dimethyl-5alpha-cholesta-8,14,24-trien-3beta-ol + Formate + 3 [Oxidized NADPH---hemoprotein reductase] + 4 H2O (R05640, EC 1.14.14.154). Catalysed by sterol 14alpha-demethylase: 111985032.
Step 6: 4,4-Dimethyl-5alpha-cholesta-8,14,24-trien-3beta-ol <=> 14-Demethyllanosterol. 14-Demethyllanosterol + NADP+ <=> 4,4-Dimethyl-5alpha-cholesta-8,14,24-trien-3beta-ol + NADPH + H+ (R05639, EC 1.3.1.70). Catalysed by Delta14-sterol reductase: 112039685.
Step 7: 14-Demethyllanosterol <=> 4alpha-Methylzymosterol-4-carboxylate. Reaction R07509. No gene is listed for this step.
Step 8: 4alpha-Methylzymosterol-4-carboxylate <=> 3-Keto-4-methylzymosterol. Reaction R07494. No gene is listed for this step.
Step 9: 3-Keto-4-methylzymosterol <=> 4alpha-Methylzymosterol. Reaction R07495. No gene is listed for this step.
Step 10: 4alpha-Methylzymosterol <=> 4alpha-Carboxy-5alpha-cholesta-8,24-dien-3beta-ol. Reaction R12403. No gene is listed for this step.
Step 11: 4alpha-Carboxy-5alpha-cholesta-8,24-dien-3beta-ol <=> Zymosterone. Reaction R12404. No gene is listed for this step.
Step 12: Zymosterone <=> Zymosterol. Reaction R12405. No gene is listed for this step.
Step 13: Zymosterol <=> 5alpha-Cholest-8-en-3beta-ol. Zymosterol + NADPH + H+ <=> 5alpha-Cholest-8-en-3beta-ol + NADP+ (R07498, EC 1.3.1.72). Catalysed by Delta24-sterol reductase: 111994940.
Step 14: 5alpha-Cholest-8-en-3beta-ol <=> Lathosterol. Lathosterol <=> 5alpha-Cholest-8-en-3beta-ol (R03353, EC 5.3.3.5). Catalysed by cholestenol Delta-isomerase: 112009666.
Step 15: Lathosterol <=> 7-Dehydrocholesterol. Lathosterol + 2 Ferrocytochrome b5 + Oxygen + 2 H+ <=> 7-Dehydrocholesterol + 2 Ferricytochrome b5 + 2 H2O (R07215, EC 1.14.19.20). Catalysed by Delta7-sterol 5-desaturase: 112006614.
Step 16: 7-Dehydrocholesterol <=> Cholesterol. Cholesterol + NAD+ <=> 7-Dehydrocholesterol + NADH + H+ (R01451, EC 1.3.1.21). Catalysed by 7-dehydrocholesterol reductase: 112034052. Alternatively: Cholesterol + NADP+ <=> 7-Dehydrocholesterol + NADPH + H+ (R01456, EC 1.3.1.21). Catalysed by 7-dehydrocholesterol reductase: 112034052.

GPI-anchor biosynthesis, core oligosaccharide (module M00065, partly present):
Step 1: 1-Phosphatidyl-D-myo-inositol <=> (GlcNAc)1 (Ino-P)1. UDP-N-acetyl-D-glucosamine + 1-Phosphatidyl-D-myo-inositol <=> UDP + G00143 (R05916, EC 2.4.1.198). Catalysed by phosphatidylinositol N-acetylglucosaminyltransferase subunit A: 112035648; phosphatidylinositol N-acetylglucosaminyltransferase subunit H: 111996369, 112005530, 112023642; phosphatidylinositol N-acetylglucosaminyltransferase subunit C: 111993923, 111994292, 112006778; phosphatidylinositol N-acetylglucosaminyltransferase subunit Q: 111997624, 111997635, 112033885; phosphatidylinositol N-acetylglucosaminyltransferase subunit P: 112030647, 112039732; dolichol phosphate-mannose biosynthesis regulatory protein: 112010537.
Step 2: (GlcNAc)1 (Ino-P)1 <=> (GlcN)1 (Ino-P)1. G00143 + H2O <=> G00144 + Acetate (R05917, EC 3.5.1.89). Catalysed by N-acetylglucosaminylphosphatidylinositol deacetylase: 112007384.
Step 3: (GlcN)1 (Ino-P)1 <=> (GlcN)1 (Ino(acyl)-P)1. G00144 + Palmitoyl-CoA <=> G00145 + CoA (R05918, EC 2.3.-.-). Catalysed by glucosaminylphosphatidylinositol acyltransferase: 112034595.
Step 4: (GlcN)1 (Ino(acyl)-P)1 <=> (GlcN)1 (Ino(acyl)-P)1 (Man)1. Dolichyl phosphate D-mannose + G00145 <=> Dolichyl phosphate + G00146 (R05919, EC 2.4.1.-). Catalysed by GPI mannosyltransferase 1 subunit M: 112000802, 112020253; GPI mannosyltransferase 1 subunit X: 112034649, 112034930.
Step 5: (GlcN)1 (Ino(acyl)-P)1 (Man)1 <=> (GlcN)1 (Ino(acyl)-P)1 (Man)2. G00146 + Dolichyl phosphate D-mannose <=> G13128 + Dolichyl phosphate (R12350, EC 2.4.1.-). Catalysed by GPI mannosyltransferase 2: 111987393.
Step 6: (GlcN)1 (Ino(acyl)-P)1 (Man)2 <=> (GlcN)1 (Ino(acyl)-P)1 (Man)2 (EtN)1 (P)1. G13128 + Phosphatidylethanolamine <=> G00148 + 1,2-Diacyl-sn-glycerol (R12351, EC 2.7.-.-). Catalysed by GPI ethanolamine phosphate transferase 1: 112006988, 112036286.
Step 7: (GlcN)1 (Ino(acyl)-P)1 (Man)2 (EtN)1 (P)1 <=> (GlcN)1 (Ino(acyl)-P)1 (Man)3 (EtN)1 (P)1. Dolichyl phosphate D-mannose + G00148 <=> Dolichyl phosphate + G00149 (R05922, EC 2.4.1.-). Catalysed by GPI mannosyltransferase 3: 112033794.
Step 8: (GlcN)1 (Ino(acyl)-P)1 (Man)3 (EtN)1 (P)1 <=> (GlcN)1 (Ino(acyl)-P)1 (Man)3 (EtN)2 (P)2. Phosphatidylethanolamine + G00149 <=> 1,2-Diacyl-sn-glycerol + G13044 (R08107, EC 2.7.-.-). Catalysed by GPI ethanolamine phosphate transferase 2/3 subunit F: 112004324; GPI ethanolamine phosphate transferase 3 subunit O: 112008988.
Step 9: (GlcN)1 (Ino(acyl)-P)1 (Man)3 (EtN)2 (P)2 <=> (GlcN)1 (Ino(acyl)-P)1 (Man)3 (EtN)3 (P)3. Phosphatidylethanolamine + G13044 <=> 1,2-Diacyl-sn-glycerol + G13152 (R12702, EC 2.7.-.-). Catalysed by GPI ethanolamine phosphate transferase 2/3 subunit F: 112004324; ethanolamine phosphate transferase 2 subunit G: 111988172.

Methionine biosynthesis, aspartate => homoserine => methionine (module M00017, partly present):
Step 1: L-Aspartate <=> 4-Phospho-L-aspartate. Reaction R00480 (111985189, 111988764, 111992378), as in step 1 of module M00527.
Step 2: 4-Phospho-L-aspartate <=> L-Aspartate 4-semialdehyde. Reaction R02291 (111982897, 112040671), as in step 2 of module M00527.
Step 3: L-Aspartate 4-semialdehyde <=> L-Homoserine. Reaction R01773 (111992378), as in step 3 of module M00018. Alternatively: Reaction R01775 (111992378), as in step 3 of module M00018.
Step 4: L-Homoserine <=> O-Succinyl-L-homoserine. Reaction R01777. No gene is listed for this step.
Step 5: O-Succinyl-L-homoserine <=> L-Cystathionine. O-Succinyl-L-homoserine + L-Cysteine <=> L-Cystathionine + Succinate (R03260, EC 2.5.1.48). Catalysed by cystathionine gamma-synthase: 111998624.
Step 6: From the product of step 3: L-Homoserine <=> O-Phospho-L-homoserine. Reaction R01771 (112020110, 112028627), as in step 4 of module M00018.
Step 7: O-Phospho-L-homoserine <=> L-Cystathionine. Reaction R13363. No gene is listed for this step.
Step 8: L-Cystathionine <=> L-Homocysteine. L-Cystathionine + H2O <=> L-Homocysteine + Ammonia + Pyruvate (R01286, EC 4.4.1.13). Catalysed by cysteine-S-conjugate beta-lyase: 112033477.
Step 9: L-Homocysteine <=> L-Methionine. 5-Methyltetrahydropteroyltri-L-glutamate + L-Homocysteine <=> Tetrahydropteroyltri-L-glutamate + L-Methionine (R04405, EC 2.1.1.14). Catalysed by 5-methyltetrahydropteroyltriglutamate--homocysteine methyltransferase: 112017772, 112023252, 112040650.

Pimeloyl-ACP biosynthesis, BioC-BioH pathway, malonyl-ACP => pimeloyl-ACP (module M00572, partly present):
Step 1: Malonyl-[acyl-carrier protein] <=> Malonyl-[acp] methyl ester. Reaction R09543. No gene is listed for this step.
Step 2: Malonyl-[acp] methyl ester <=> 3-Ketoglutaryl-[acp] methyl ester. Malonyl-[acp] methyl ester + Malonyl-[acyl-carrier protein] <=> 3-Ketoglutaryl-[acp] methyl ester + CO2 + Acyl-carrier protein (R10115, EC 2.3.1.179). Catalysed by 3-oxoacyl-[acyl-carrier-protein] synthase II: 111986665, 111986795, 112013091, 112013099, 112022502, 112024871, 112028326.
Step 3: 3-Ketoglutaryl-[acp] methyl ester <=> 3-Hydroxyglutaryl-[acp] methyl ester. 3-Ketoglutaryl-[acp] methyl ester + NADPH + H+ <=> 3-Hydroxyglutaryl-[acp] methyl ester + NADP+ (R10116, EC 1.1.1.100). Catalysed by 3-oxoacyl-[acyl-carrier protein] reductase: 111985469, 111985478, 111995087, 111999698, 111999699, 111999700.
Step 4: 3-Hydroxyglutaryl-[acp] methyl ester <=> Enoylglutaryl-[acp] methyl ester. 3-Hydroxyglutaryl-[acp] methyl ester <=> Enoylglutaryl-[acp] methyl ester + H2O (R10117, EC 4.2.1.59). Catalysed by 3-hydroxyacyl-[acyl-carrier-protein] dehydratase: 112005067, 112018957, 112021130.
Step 5: Enoylglutaryl-[acp] methyl ester <=> Glutaryl-[acp] methyl ester. Enoylglutaryl-[acp] methyl ester + NADPH + H+ <=> Glutaryl-[acp] methyl ester + NADP+ (R10118, EC 1.3.1.10). Catalysed by enoyl-[acyl-carrier protein] reductase I: 112015283, 112025575.
Step 6: Glutaryl-[acp] methyl ester <=> 3-Ketopimeloyl-[acp] methyl ester. Glutaryl-[acp] methyl ester + Malonyl-[acyl-carrier protein] <=> 3-Ketopimeloyl-[acp] methyl ester + CO2 + Acyl-carrier protein (R10119, EC 2.3.1.179). Catalysed by 3-oxoacyl-[acyl-carrier-protein] synthase II: 111986665, 111986795, 112013091, 112013099, 112022502, 112024871, 112028326.
Step 7: 3-Ketopimeloyl-[acp] methyl ester <=> 3-Hydroxypimeloyl-[acp] methyl ester. 3-Ketopimeloyl-[acp] methyl ester + NADPH + H+ <=> 3-Hydroxypimeloyl-[acp] methyl ester + NADP+ (R10120, EC 1.1.1.100). Catalysed by 3-oxoacyl-[acyl-carrier protein] reductase: 111985469, 111985478, 111995087, 111999698, 111999699, 111999700.
Step 8: 3-Hydroxypimeloyl-[acp] methyl ester <=> Enoylpimeloyl-[acp] methyl ester. 3-Hydroxypimeloyl-[acp] methyl ester <=> Enoylpimeloyl-[acp] methyl ester + H2O (R10121, EC 4.2.1.59). Catalysed by 3-hydroxyacyl-[acyl-carrier-protein] dehydratase: 112005067, 112018957, 112021130.
Step 9: Enoylpimeloyl-[acp] methyl ester <=> Pimeloyl-[acyl-carrier protein] methyl ester. Enoylpimeloyl-[acp] methyl ester + NADPH + H+ <=> Pimeloyl-[acyl-carrier protein] methyl ester + NADP+ (R10122, EC 1.3.1.10). Catalysed by enoyl-[acyl-carrier protein] reductase I: 112015283, 112025575.
Step 10: Pimeloyl-[acyl-carrier protein] methyl ester <=> Pimeloyl-[acyl-carrier protein]. Reaction R09725. No gene is listed for this step.

Heme biosynthesis, bacteria, glutamyl-tRNA => coproporphyrin III => heme (module M00926, partly present):
Step 1: L-Glutamyl-tRNA(Glu) <=> (S)-4-Amino-5-oxopentanoate. Reaction R04109 (111997598, 112025070), as in step 2 of module M00121.
Step 2: (S)-4-Amino-5-oxopentanoate <=> 5-Aminolevulinate. Reaction R02272 (112032596, 112038911), as in step 3 of module M00121.
Step 3: 5-Aminolevulinate <=> Porphobilinogen. Reaction R00036 (111986886, 112019567), as in step 4 of module M00121.
Step 4: Porphobilinogen <=> Hydroxymethylbilane. Reaction R00084 (112029019), as in step 5 of module M00121.
Step 5: Hydroxymethylbilane <=> Uroporphyrinogen III. Reaction R03165 (112031858, 112033135), as in step 6 of module M00121.
Step 6: Uroporphyrinogen III <=> Coproporphyrinogen III. Reaction R03197 (111999934, 112009296, 112023996, 112024152), as in step 7 of module M00121.
